Vibrio_parahaemolyticus_RIMD_2210633_SEED_model (yw595/SEED), a genome-scale metabolic model of Vibrio parahaemolyticus RIMD 2210633: subsystems with one or two reactions

Protocatechuate branch of beta-ketoadipate pathway
- H+ + 4-Carboxymuconolactone => CO2 + 3-oxoadipate-enol-lactone in the cytosol. 4-Carboxymuconolactone carboxy-lyase (EC 4.1.1.44), encoded by peg.4221.
- O2 + Protocatechuate => 2 H+ + 3-Carboxy-cis,cis-muconate in the cytosol. Protocatechuate:oxygen 3,4-oxidoreductase (decyclizing) (EC 1.13.11.3), encoded by peg.3720.

CMP-N-acetylneuraminate Biosynthesis
- H2O + UDP-N-acetylglucosamine <=> UDP + N-Acetyl-D-mannosamine in the cytosol. UDP-N-acetyl-D-glucosamine 2-epimerase (EC 5.1.3.14), encoded by peg.199.

Chitin and N-acetylglucosamine utilization
- H2O + Chitobiose <=> 2 N-Acetyl-D-glucosamine in the cytosol. Hexosaminidase (EC 3.2.1.52), encoded by (peg.2486) or (peg.755).
- H2O + N-Acetyl-D-glucosamine 6-phosphate <=> Acetate + D-Glucosamine phosphate in the cytosol. N-Acetyl-D-glucosamine-6-phosphate amidohydrolase (EC 3.5.1.25), encoded by peg.829.

Dihydroxyacetone kinases
- Phosphoenolpyruvate + Glycerone <=> Pyruvate + Glycerone-phosphate in the cytosol. Phosphoenolpyruvate:glycerone phosphotransferase (EC 2.7.1.121), encoded by peg.364 and peg.365 and peg.366 and peg.795 and peg.794.

Methicillin resistance in Staphylococci
- ATP + meso-2,6-Diaminopimelate + UDP-N-acetylmuramoyl-L-alanyl-D-glutamate => ADP + Phosphate + H+ + UDP-N-acetylmuramoyl-L-alanyl-D-gamma-glutamyl-meso-2-6-diaminopimelate in the cytosol. UDP-N-acetylmuramoyl-L-alanyl-D-glutamate:meso-2,6- (EC 6.3.2.13), encoded by peg.455.

Mannitol Utilization
- NAD + D-mannitol-1-phosphate <=> NADH + H+ + D-fructose-6-phosphate in the cytosol. D-Mannitol-1-phosphate:NAD+ 5-oxidoreductase (EC 1.1.1.17), encoded by peg.369.

Lysine degradation
- L-Lysine <=> L-beta-Lysine in the cytosol. L-Lysine 2,3-aminomutase (EC 5.4.3.2), encoded by peg.2846.
- L-Lysine + H+ => CO2 + Cadaverine in the cytosol. L-Lysine carboxy-lyase (EC 4.1.1.18), encoded by peg.2890.

D-Tagatose and Galactitol Utilization
- ATP + D-Tagatose 6-phosphate <=> ADP + D-Tagatose 1,6-biphosphate in the cytosol. ATP:D-tagatose-6-phosphate 1-phosphotransferase (EC 2.7.1.144), encoded by (peg.2855) or (peg.3892).

Fructose utilization
- ATP + D-fructose-1-phosphate <=> ADP + D-fructose-1,6-bisphosphate in the cytosol. ATP:D-fructose-1-phosphate 6-phosphotransferase (EC 2.7.1.56), encoded by peg.3892.

L-Arabinose utilization
- L-Arabinose <=> L-Ribulose in the cytosol. L-Arabinose ketol-isomerase (EC 5.3.1.4), encoded by peg.4756.
- ATP + L-Ribulose <=> ADP + L-ribulose-5-phosphate in the cytosol. ATP:L-ribulose 5-phosphotransferase (EC 2.7.1.16), encoded by peg.4754.

Protein Acetylation and Deacetylation in Bacteria
- ATP + CoA + Acetate + H+ <=> PPi + AMP + Acetyl-CoA in the cytosol. Acetate:CoA ligase (AMP-forming) (EC 6.2.1.1), encoded by peg.2878.

Biphenyl Degradation
- H2O + Oxopent-4-enoate => 4-Hydroxy-2-oxovalerate in the cytosol. 2-oxopent-4-enoate hydratase (EC 4.2.1.80), encoded by peg.3608.

Di-Inositol-Phosphate biosynthesis
- H2O + Inositol 1-phosphate => Phosphate + H+ + L-Inositol in the cytosol. myo-Inositol 1-phosphate phosphahydrolase (EC 3.1.3.25), encoded by peg.593.

Beta-Glucoside Metabolism
- H2O + Arbutin-6P <=> Quinol + beta-D-Glucose 6-phosphate in the cytosol. Arbutin 6-phosphate glucohydrolase (EC 3.2.1.86), encoded by (peg.2634) or (peg.4775).
- H2O + Salicin-6P <=> beta-D-Glucose 6-phosphate + Saligenin in the cytosol. Salicin 6-phosphate glucohydrolase (EC 3.2.1.86), encoded by (peg.2634) or (peg.4775).

Protection from Reactive Oxygen Species
- 2 O2- => O2 + H2O2 in the cytosol. Superoxide:superoxide oxidoreductase (EC 1.15.1.1), encoded by (peg.2118) or (peg.2860) or (peg.4594).
- 2 H2O2 => 2 H2O + O2 in the cytosol. hydrogen-peroxide:hydrogen-peroxide oxidoreductase (EC 1.11.1.21, 1.11.1.6), encoded by (peg.3385) or (peg.3533) or (peg.3848) or (peg.4498).

Phenylalanine and Tyrosine Branches from Chorismate
- NADP + Prephenate => NADPH + CO2 + p-hydroxyphenylpyruvate in the cytosol. Prephenate:NADP+ oxidoreductase(decarboxylating) (EC 1.3.1.13), encoded by peg.547.
- NAD + Prephenate => NADH + CO2 + p-hydroxyphenylpyruvate in the cytosol. Prephenate:NAD+ oxidoreductase(decarboxylating) (EC 1.3.1.43), encoded by peg.547.

Threonine anaerobic catabolism gene cluster
- CoA + 2-Oxobutyrate <=> Formate + Propionyl-CoA in the cytosol. Acetyl-CoA:formate C-acetyltransferase (EC 2.3.1.54), encoded by (peg.4647) or (peg.994).
- ATP + H+ + Propionate <=> ADP + Propionyl phosphate in the cytosol. ATP:acetate phosphotransferase (EC 2.7.2.1), encoded by (peg.2082) or (peg.3691).

Hexitol degradation
- ATP + D-fructose-6-phosphate <=> ADP + D-fructose-1,6-bisphosphate in the cytosol. ATP:D-fructose-6-phosphate 1-phosphotransferase (EC 2.7.1.11), encoded by peg.2855.

Calvin-Benson cycle
- Sedoheptulose 1,7-bisphosphate <=> Glycerone-phosphate + D-Erythrose4-phosphate in the cytosol. Sedoheptulose 1,7-bisphosphate D-glyceraldehyde-3-phosphate-lyase (EC 4.1.2.13), encoded by peg.2599.

Glyoxylate bypass
- 4-Hydroxy-2-oxoglutarate <=> Pyruvate + Glyoxalate in the cytosol. 4-Hydroxy-2-oxoglutarate glyoxylate-lyase (EC 4.1.3.16), encoded by (peg.3163 and peg.65) or (peg.4788).
- H2O + Acetyl-CoA + Glyoxalate => CoA + H+ + L-Malate in the cytosol. L-Malate glyoxylate-lyase (CoA-acetylating) (EC 4.1.3.2), encoded by peg.583.

Respiratory dehydrogenases 1
- 2 Cytochrome c3+ + L-Lactate <=> Pyruvate + 2 H+ + 2 Cytochrome c2+ in the cytosol. (S)-Lactate:ferricytochrome-c 2-oxidoreductase (EC 1.1.2.3), encoded by peg.4579.
- 2 Cytochrome c3+ + D-Lactate <=> Pyruvate + 2 H+ + 2 Cytochrome c2+ in the cytosol. (R)-Lactate:ferricytochrome-c 2-oxidoreductase (EC 1.1.2.4), encoded by peg.4085.

Lipid A-Ara4N pathway ( Polymyxin resistance )
- H2O + 2 NAD + UDP-glucose <=> 2 NADH + 3 H+ + UDPglucuronate in the cytosol. UDPglucose:NAD+ oxidoreductase (EC 1.1.1.22), encoded by peg.236.

Glu-tRNA(Gln) transamidation
- ATP + L-Glutamate + H+ + tRNA-Glu => PPi + AMP + L-Glutamyl-tRNA-Glu in the cytosol. L-Glutamate:tRNA(Glu) ligase (AMP-forming) (EC 6.1.1.24), encoded by peg.762.

Glycolate, glyoxylate interconversions
- H2O + 2-Phosphoglycolate => Phosphate + H+ + Glycolate in the cytosol. 2-Phosphoglycolate phosphohydrolase (EC 3.1.3.18), encoded by peg.2805.

Choline and Betaine Uptake and Betaine Biosynthesis
- H2O + NADP + Betaine aldehyde <=> NADPH + 2 H+ + BET in the cytosol. p-Cumic alcohol:NADP+ oxidoreductase (EC 1.2.1.8), encoded by peg.4193.
- H2O + NAD + Betaine aldehyde <=> NADH + 2 H+ + BET in the cytosol. p-cumic alcohol:NAD+ oxidoreductase (EC 1.2.1.8), encoded by peg.4193.

Chorismate Synthesis
- Chorismate => Prephenate in the cytosol. Chorismate pyruvatemutase (EC 5.4.99.5), encoded by (peg.547) or (peg.555).

tRNA modification Archaea Henri
- H2O + GTP => Formate + H+ + 7,8-Dihydroneopterin 3'-triphosphate in the cytosol. GTP 7,8-8,9-dihydrolase (EC 3.5.4.16), encoded by peg.4249.

Teichoic and lipoteichoic acids biosynthesis
- H2O + Bactoprenyl diphosphate => Phosphate + H+ + Undecaprenylphosphate in the cytosol. Undecaprenyl-diphosphate phosphohydrolase (EC 3.6.1.27), encoded by peg.413.

Sucrose Metabolism
- ATP + Glucose-1-phosphate <=> PPi + ADPglucose in the cytosol. ATP:alpha-D-glucose-1-phosphate adenyltransferase (EC 2.7.7.27), encoded by (peg.1023) or (peg.3913).
- UTP + Glucose-1-phosphate <=> PPi + UDP-glucose in the cytosol. UTP:alpha-D-glucose-1-phosphate uridylyltransferase (EC 2.7.7.9), encoded by (peg.237) or (peg.2711).

D-ribose utilization
- ATP + D-Ribose <=> ADP + ribose-5-phosphate in the cytosol. ATP:D-ribose 5-phosphotransferase (EC 2.7.1.15), encoded by peg.4163.
- ribose-5-phosphate <=> D-Ribulose5-phosphate in the cytosol. D-Ribose-5-phosphate ketol-isomerase (EC 5.3.1.6), encoded by peg.2592.

Carotenoids
- Isopentenyldiphosphate + DMAPP => PPi + Geranyldiphosphate in the cytosol. Dimethylallyl-diphosphate:isopentenyl-diphosphate (EC 2.5.1.10), encoded by (peg.327) or (peg.687).
- Isopentenyldiphosphate + Geranyldiphosphate => PPi + Farnesyldiphosphate in the cytosol. Geranyl-diphosphate:isopentenyl-diphosphate geranyltrans-transferase (EC 2.5.1.10), encoded by (peg.327) or (peg.687).

Fermentations: Lactate
- NAD + D-Lactate <=> NADH + Pyruvate + H+ in the cytosol. (R)-Lactate:NAD+ oxidoreductase (EC 1.1.1.28), encoded by peg.3224.
- NAD + L-Lactate <=> NADH + Pyruvate + H+ in the cytosol. (S)-Lactate:NAD+ oxidoreductase (EC 1.1.1.27), encoded by peg.3227.

One-carbon metabolism by tetrahydropterines
- H2O + 10-Formyltetrahydrofolate => Formate + H+ + Tetrahydrofolate in the cytosol. 10-Formyltetrahydrofolate amidohydrolase (EC 3.5.1.10), encoded by peg.864.
- ATP + 5-Formyltetrahydrofolate => ADP + Phosphate + 5-10-Methenyltetrahydrofolate in the cytosol. 5-Formyltetrahydrofolate cyclo-ligase (ADP-forming) (EC 6.3.3.2), encoded by peg.2591.

Mannose Metabolism
- D-mannose-6-phosphate <=> D-fructose-6-phosphate in the cytosol. D-Mannose-6-phosphate ketol-isomerase (EC 5.3.1.8), encoded by (peg.4047) or (peg.4505).

N-linked Glycosylation in Bacteria
- UDP-glucose <=> UDP-galactose in the cytosol. UDPglucose 4-epimerase (EC 5.1.3.2), encoded by (peg.2400) or (peg.3959).

Maltose and Maltodextrin Utilization
- H2O + Maltose <=> 2 D-Glucose in the cytosol. alpha-D-Glucoside glucohydrolase (EC 3.2.1.20), encoded by peg.2077.

Phenylalanine synthesis
- H+ + Prephenate => H2O + CO2 + Phenylpyruvate in the cytosol. Prephenate hydro-lyase (decarboxylating) (EC 4.2.1.91), encoded by (peg.3065) or (peg.555).

Catechol branch of beta-ketoadipate pathway
- H2O + 3-oxoadipate-enol-lactone => H+ + 3-Oxoadipate in the cytosol. 4-Carboxymethylbut-3-en-4-olide enol-lactonohydrolase (EC 3.1.1.24), encoded by peg.409.

D-gluconate and ketogluconates metabolism
- ATP + GLCN <=> ADP + 6-Phospho-D-gluconate in the cytosol. ATP:D-Gluconate 6-phosphotransferase (EC 2.7.1.12), encoded by peg.63.

Glutathione synthesis
- ATP + L-Glutamate + L-Cysteine => ADP + Phosphate + H+ + gamma-Glutamylcysteine in the cytosol. L-Glutamate:L-cysteine gamma-ligase (ADP-forming) (EC 6.3.2.2), encoded by peg.2539.
- ATP + Glycine + gamma-Glutamylcysteine => ADP + Phosphate + GSH + H+ in the cytosol. gamma-L-Glutamyl-L-cysteine:glycine ligase (ADP-forming) (EC 6.3.2.3), encoded by peg.2611.

Serine-glyoxylate cycle
- Pyruvate + L-Serine <=> L-Alanine + Hydroxypyruvate in the cytosol. L-Serine:pyruvate aminotransferase (EC 2.6.1.51), encoded by peg.2714.

L-ascorbate utilization (and related gene clusters)
- L-ribulose-5-phosphate <=> D-Xylulose5-phosphate in the cytosol. L-ribulose-5-phosphate 4-epimerase (EC 5.1.3.4), encoded by peg.4755.

Trehalose Uptake and Utilization
- H2O + Trehalose 6-phosphate <=> D-Glucose + D-glucose-6-phosphate in the cytosol. alpha,alpha-Trehalose-6-phosphate phosphoglucohydrolase (EC 3.2.1.93), encoded by peg.711.

Siderophore enterobactin biosynthesis and ferric enterbactin transport
- H2O + Isochorismate => Pyruvate + 2,3-Dihydroxy-2,3-dihydrobenzoate in the cytosol. Isochorismate pyruvate-hydrolase (EC 3.3.2.1), encoded by peg.1987.

Propanediol utilization
- Phosphate + H+ + Propionyl-CoA <=> CoA + Propionyl phosphate in the cytosol. acetyl-CoA:phosphate acetyltransferase (EC 2.3.1.8), encoded by peg.2083.

tRNA processing
- Uracil + ribose-5-phosphate <=> H2O + Pseudouridine 5'-phosphate in the cytosol. Uracil hydro-lyase (adding D-ribose 5-phosphate) (EC 4.2.1.70), encoded by (peg.1951 and peg.2061 and peg.2679 and peg.559 and peg.750) or (peg.2190 and peg.2454).

Succinate dehydrogenase
- FAD + Succinate <=> Fumarate + FADH2 in the cytosol. Succinate:(acceptor) oxidoreductase (EC 1.3.99.1), encoded by (peg.2840 and peg.2841 and peg.2842 and peg.2843) or (peg.843 and peg.844 and peg.845 and peg.846).

D-galactarate, D-glucarate and D-glycerate catabolism
- NAD + Glycerate <=> NADH + H+ + Tartronate semialdehyde in the cytosol. (R)-Glycerate:NAD+ oxidoreductase (EC 1.1.1.60), encoded by peg.4499.

Entner-Doudoroff Pathway
- H2O + 6-phospho-D-glucono-1-5-lactone <=> H+ + 6-Phospho-D-gluconate in the cytosol. 6-Phospho-D-glucono-1,5-lactone lactonohydrolase (EC 3.1.1.31), encoded by peg.1709.

Terminal cytochrome C oxidases
- O2 + 4 H+ + 4 Cytochrome c2+ <=> 2 H2O + 4 Cytochrome c3+ in the cytosol. Ferrocytochrome-c:oxygen oxidoreductase (EC 1.9.3.1), encoded by (peg.1541 and peg.1542 and peg.1543) or (peg.1544) or (peg.3616) or (peg.3617) or (peg.3619).

Glyoxylate Synthesis
- Isocitrate <=> Succinate + Glyoxalate in the cytosol. Isocitrate glyoxylate-lyase (EC 4.1.3.1), encoded by peg.584.